A KEGG organism pathway
Organism: Escherichia coli O6:K2:H1 CFT073 (UPEC) (Prokaryotes > Bacteria > Enterobacteria > Escherichia)
Projected from a reference pathway through KEGG orthologs, so not all of it need apply to this organism.

## Reaction sequence 1
(1) 5-Phospho-alpha-D-ribose 1-diphosphate <=> 1-(5-Phospho-D-ribosyl)-ATP. 1-(5-Phospho-D-ribosyl)-ATP + Diphosphate <=> ATP + 5-Phospho-alpha-D-ribose 1-diphosphate (R01071, EC 2.4.2.17). Catalysed by ATP phosphoribosyltransferase: hisG (c2546).
(2) 1-(5-Phospho-D-ribosyl)-ATP => Phosphoribosyl-AMP. 1-(5-Phospho-D-ribosyl)-ATP + H2O <=> Phosphoribosyl-AMP + Diphosphate (R04035, EC 3.6.1.31). Catalysed by phosphoribosyl-AMP cyclohydrolase / phosphoribosyl-ATP pyrophosphohydrolase: hisI (c2553).
(3) Phosphoribosyl-AMP => 5-(5-Phospho-D-ribosylaminoformimino)-1-(5-phosphoribosyl)-imidazole-4-carboxamide. Phosphoribosyl-AMP + H2O <=> 5-(5-Phospho-D-ribosylaminoformimino)-1-(5-phosphoribosyl)-imidazole-4-carboxamide (R04037, EC 3.5.4.19). Catalysed by phosphoribosyl-AMP cyclohydrolase / phosphoribosyl-ATP pyrophosphohydrolase: hisI.
(4) 5-(5-Phospho-D-ribosylaminoformimino)-1-(5-phosphoribosyl)-imidazole-4-carboxamide <=> N-(5'-Phospho-D-1'-ribulosylformimino)-5-amino-1-(5''-phospho-D-ribosyl)-4-imidazolecarboxamide (R04640, EC 5.3.1.16). Catalysed by phosphoribosylformimino-5-aminoimidazole carboxamide ribotide isomerase: hisA (c2551).
(5) N-(5'-Phospho-D-1'-ribulosylformimino)-5-amino-1-(5''-phospho-D-ribosyl)-4-imidazolecarboxamide => D-erythro-1-(Imidazol-4-yl)glycerol 3-phosphate. N-(5'-Phospho-D-1'-ribulosylformimino)-5-amino-1-(5''-phospho-D-ribosyl)-4-imidazolecarboxamide + L-Glutamine <=> D-erythro-1-(Imidazol-4-yl)glycerol 3-phosphate + 1-(5'-Phosphoribosyl)-5-amino-4-imidazolecarboxamide + L-Glutamate (R04558, EC 4.3.2.10). Catalysed by imidazole glycerol-phosphate synthase subunit HisF: hisF (c2552); imidazole glycerol-phosphate synthase subunit HisH: hisH (c2550).
(6) D-erythro-1-(Imidazol-4-yl)glycerol 3-phosphate => 3-(Imidazol-4-yl)-2-oxopropyl phosphate. D-erythro-1-(Imidazol-4-yl)glycerol 3-phosphate <=> 3-(Imidazol-4-yl)-2-oxopropyl phosphate + H2O (R03457, EC 4.2.1.19). Catalysed by imidazoleglycerol-phosphate dehydratase / histidinol-phosphatase: hisB (c2549).
(7) 3-(Imidazol-4-yl)-2-oxopropyl phosphate <=> L-Histidinol phosphate. L-Histidinol phosphate + 2-Oxoglutarate <=> 3-(Imidazol-4-yl)-2-oxopropyl phosphate + L-Glutamate (R03243, EC 2.6.1.9). Catalysed by histidinol-phosphate aminotransferase: hisC (c2548).
(8) L-Histidinol phosphate => L-Histidinol. L-Histidinol phosphate + H2O <=> L-Histidinol + Orthophosphate (R03013, EC 3.1.3.15). Catalysed by imidazoleglycerol-phosphate dehydratase / histidinol-phosphatase: hisB.
(9) L-Histidinol => L-Histidinal. L-Histidinol + NAD+ <=> L-Histidinal + NADH + H+ (R03012, EC 1.1.1.23). Catalysed by histidinol dehydrogenase: hisD (c2547).
(10) L-Histidinal => L-Histidine. L-Histidinal + H2O + NAD+ <=> L-Histidine + NADH + H+ (R01163, EC 1.1.1.23). Catalysed by histidinol dehydrogenase: hisD.

## Further reactions
L-Glutamate + L-Cysteine => gamma-L-Glutamyl-L-cysteine. ATP + L-Glutamate + L-Cysteine <=> ADP + Orthophosphate + gamma-L-Glutamyl-L-cysteine (R00894, EC 6.3.2.2). Catalysed by glutamate---cysteine ligase: gshA (c3245).

This pathway is Histidine metabolism - Escherichia coli O6:K2:H1 CFT073 (UPEC).
KEGG pathway ecc00340
Class: Metabolism > Amino acid metabolism

## Modules complete in this genome
Histidine biosynthesis, PRPP => histidine (M00026)
